# Nucleotide excision repair - Bifidobacterium longum NCC2705
KEGG pathway blo03420
Organism: Bifidobacterium longum NCC2705 (Prokaryotes > Bacteria > Actinomycetota > Bifidobacterium)
Derived from the reference map by orthology, which does not show that the pathway is active here.
Class: Genetic Information Processing > Replication and repair

Nucleotide excision repair (NER) is a mechanism to recognize and repair bulky DNA damage caused by compounds, environmental carcinogens, and exposure to UV-light. In humans hereditary defects in the NER pathway are linked to at least three diseases: xeroderma pigmentosum (XP), Cockayne syndrome (CS), and trichothiodystrophy (TTD). The repair of damaged DNA involves at least 30 polypeptides within two different sub-pathways of NER known as transcription-coupled repair (TCR-NER) and global genome repair (GGR-NER). TCR refers to the expedited repair of lesions located in the actively transcribed strand of genes by RNA polymerase II (RNAP II). In GGR-NER the first step of damage recognition involves XPC-hHR23B complex together with XPE complex (in prokaryotes, uvrAB complex). The following steps of GGR-NER and TCR-NER are similar.

Genes:
- mfd (BL1025): transcription-repair coupling factor [K03723; EC 5.6.2.4]
- uvrA (BL0702): excinuclease ABC subunit A [K03701]
- BL1083: excinuclease ABC subunit A-like protein [K03701]
- uvrB (BL0990): excinuclease ABC subunit B [K03702]
- uvrC (BL0703): excinuclease ABC subunit C [K03703]
- BL0092: probable DNA helicase II [K03657; EC 5.6.2.4]
- pcrA (BL0890): ATP-dependent DNA helicase PcrA [K03657; EC 5.6.2.4]
- BL1196: widely conserved ATP-dependent DNA helicase; Rep-like protein [K03657; EC 5.6.2.4]
- polA (BL0985): DNA polymerase I [K02335; EC 2.7.7.7]
- ligA (BL0052): LigA [K01972; EC 6.5.1.2]
